83558.19 (emmamglass/PATHGENN): Fatty acid biosynthesis
Organism: Chlamydia pneumoniae
38 reactions and 9 genes.
The model file names no subsystems; reactions are grouped by the subsystem or pathway that their identifiers have in BiGG, VMH, KEGG or MetaCyc, so a group may be only a fragment of its pathway.
Identifiers like cpn:CPn0182 are KEGG genes, often of other species, which seem to stand in for this genome's matching genes.

- ATP + Acetyl-CoA + H2CO3 -> ADP + Phosphate + H+ + Malonyl-CoA in the cytosol. ACCOACr (EC 6.4.1.2), encoded by cpn:CPn0182 or cpn:CPn0414 or cpn:CPn0183 or cpn:CPn0058.
- Malonyl-CoA + ACP + H+ <-> Malonyl-acyl-carrierprotein- + CoA in the cytosol. FabD (EC 2.3.1.39, 2.3.1.85, 2.3.1.86), encoded by cpn:CPn0297.
- Butyryl-ACP + Malonyl-acyl-carrierprotein- <-> CO2 + 3-Oxohexanoyl-[acp] + ACP in the cytosol. 3-oxo-hexanoyl-[acyl-carrier protein] synthase (EC 2.3.1.179, 2.3.1.180, 2.3.1.41), encoded by cpn:CPn0916.
- D-3-Hydroxyhexanoyl-[acp] + NADP <-> 3-Oxohexanoyl-[acp] + NADPH in the cytosol. 3-Hydroxyhexanoyl-[Acyl-Carrier Protein] Reductase (EC 1.1.1.100, 2.3.1.85, 2.3.1.86), encoded by cpn:CPn0296.
- Myristoyl-ACP + Malonyl-acyl-carrierprotein- <-> CO2 + 3-oxohexadecanoyl-acp + ACP in the cytosol. 3-oxoacyl-[acyl-carrier-protein] synthase (EC 2.3.1.179, 2.3.1.180, 2.3.1.41), encoded by cpn:CPn0916.
- R-3-hydroxypalmitoyl-acyl-carrierprotein- + NADP + 2 H+ <-> 3-oxohexadecanoyl-acp + NADPH in the cytosol. (3R)-3-Hydroxypalmitoyl-[acyl-carrier-protein]:NADP+ oxidoreductase (EC 1.1.1.100, 2.3.1.85, 2.3.1.86), encoded by cpn:CPn0296.
- Octanoyl-ACP + Malonyl-acyl-carrierprotein- <-> CO2 + 3-oxodecanoyl-acp + ACP in the cytosol. 3-oxo-decanoyl-[acyl-carrier protein] synthase (EC 2.3.1.179, 2.3.1.180, 2.3.1.41), encoded by cpn:CPn0916.
- (R)-3-Hydroxydecanoyl-[acyl-carrier protein] + NADP <-> 3-oxodecanoyl-acp + NADPH + H+ in the cytosol. (3R)-3-Hydroxydecanoyl-[acyl-carrier-protein]:NADP+ oxidoreductase (EC 1.1.1.100, 2.3.1.85, 2.3.1.86), encoded by cpn:CPn0296.
- Dodecanoyl-ACP + Malonyl-acyl-carrierprotein- <-> CO2 + 3-oxotetradecanoyl-acp + ACP in the cytosol. Beta-Ketoacyl-Acp Synthetase (EC 2.3.1.179, 2.3.1.180, 2.3.1.41), encoded by cpn:CPn0916.
- NADP + HMA <-> 3-oxotetradecanoyl-acp + NADPH in the cytosol. 3-Oxo-Meristoyl-[Acyl-Carrier Protein] Reductase (EC 1.1.1.100, 2.3.1.85, 2.3.1.86), encoded by cpn:CPn0296.
- Hexanoyl-ACP + H+ + Malonyl-acyl-carrierprotein- <-> CO2 + 3-oxooctanoyl-acp + ACP in the cytosol. 3-oxo-octanoyl-[acyl-carrier protein] synthase (EC 2.3.1.179, 2.3.1.180, 2.3.1.41), encoded by cpn:CPn0916.
- (R)-3-Hydroxyoctanoyl-[acyl-carrier protein] + NADP <-> 3-oxooctanoyl-acp + NADPH + H+ in the cytosol. (3R)-3-Hydroxyoctanoyl-[acyl-carrier-protein]:NADP+ oxidoreductase (EC 1.1.1.100, 2.3.1.85, 2.3.1.86), encoded by cpn:CPn0296.
- Acetyl-ACP + Malonyl-acyl-carrierprotein- <-> CO2 + Acetoacetyl-ACP + ACP in the cytosol. Acetoacetyl-[Acyl-Carrier Protein] Synthase (EC 2.3.1.179, 2.3.1.180, 2.3.1.41), encoded by cpn:CPn0916.
- (R)-3-Hydroxybutanoyl-[acyl-carrier protein] + NADP <-> Acetoacetyl-ACP + NADPH in the cytosol. (3R)-3-Hydroxybutanoyl-[acyl-carrier protein]:NADP+ oxidoreductase (EC 1.1.1.100, 2.3.1.85, 2.3.1.86), encoded by cpn:CPn0296.
- Decanoyl-ACP + Malonyl-acyl-carrierprotein- <-> CO2 + 3-oxododecanoyl-acp + ACP in the cytosol. 3-oxo-dodecanoyl-[acyl-carrier protein] synthase (EC 2.3.1.179, 2.3.1.180, 2.3.1.41), encoded by cpn:CPn0916.
- D-3-Hydroxydodecanoyl-[acp] + NADP <-> 3-oxododecanoyl-acp + NADPH in the cytosol. 3-Oxo-Dodecanoyl-[Acyl-Carrier Protein] Reductase (EC 1.1.1.100, 2.3.1.85, 2.3.1.86), encoded by cpn:CPn0296.
- hexadecanoyl-acp + H+ + Malonyl-acyl-carrierprotein- <-> 3-Oxostearoyl-[acp] + CO2 + ACP in the cytosol. 3-Oxoacyl-[Acyl-Carrier-Protein] Synthase Homolog (EC 2.3.1.-, 2.3.1.179, 2.3.1.41), encoded by cpn:CPn0916.
- (R)-3-Hydroxyoctanoyl-[acyl-carrier protein] <-> (2E)-Octenoyl-[acp] + H2O in the cytosol. Fatty-Acid Synthase (EC 2.3.1.85, 2.3.1.86, 4.2.1.58), encoded by cpn:CPn0651.
- NADPH + H+ + (2E)-Octenoyl-[acp] <-> NADP + Octanoyl-ACP in the cytosol. Enoyl-[Acyl-Carrier-Protein] Reductase (Nadph) (N-C8:0) (EC 1.3.1.10, 1.3.1.39, 2.3.1.85), encoded by cpn:CPn0406.
- NAD + Octanoyl-ACP <-> NADH + H+ + (2E)-Octenoyl-[acp] in the cytosol. Trans Oct-2-Enoyl-[Acp] Reductase (EC 1.3.1.9, 2.3.1.86), encoded by cpn:CPn0406.
- D-3-Hydroxyhexanoyl-[acp] <-> (2E)-Hexenoyl-[acp] + H2O in the cytosol. Fatty-Acid Synthase (EC 2.3.1.85, 2.3.1.86, 4.2.1.58), encoded by cpn:CPn0651.
- NADPH + H+ + (2E)-Hexenoyl-[acp] <-> NADP + Hexanoyl-ACP in the cytosol. Enoyl-[Acyl-Carrier-Protein] Reductase (Nadph) (N-C6:0) (EC 1.3.1.10, 1.3.1.39, 2.3.1.85), encoded by cpn:CPn0406.
- NAD + Hexanoyl-ACP <-> NADH + H+ + (2E)-Hexenoyl-[acp] in the cytosol. Trans Hex-2-Enoyl-[Acp]-Reductase (EC 1.3.1.9, 2.3.1.86), encoded by cpn:CPn0406.
- (R)-3-Hydroxydecanoyl-[acyl-carrier protein] <-> (2E)-Decenoyl-[acp] + H2O + H+ in the cytosol. Fatty-Acid Synthase (EC 2.3.1.85, 2.3.1.86, 4.2.1.58), encoded by cpn:CPn0651.
- NAD + Decanoyl-ACP <-> NADH + 2 H+ + (2E)-Decenoyl-[acp] in the cytosol. 2enoyl-acp reductase (c10:0) (EC 1.3.1.9, 2.3.1.86), encoded by cpn:CPn0406.
- NADPH + 2 H+ + (2E)-Decenoyl-[acp] <-> NADP + Decanoyl-ACP in the cytosol. Enoyl-[Acyl-Carrier-Protein] Reductase (Nadph) (N-C10:0) (EC 1.3.1.10, 2.3.1.85), encoded by cpn:CPn0406.
- (R)-3-Hydroxybutanoyl-[acyl-carrier protein] <-> But-2-enoyl-[acyl-carrier protein] + H2O in the cytosol. Crotonoyl-[Acyl-Carrier-Protein] Hydratase (EC 4.2.1.58), encoded by cpn:CPn0651.
- NAD + Butyryl-ACP <-> NADH + 2 H+ + But-2-enoyl-[acyl-carrier protein] in the cytosol. 2enoyl-acp reductase (c4:0) (EC 1.3.1.9, 2.3.1.86), encoded by cpn:CPn0406.
- NADPH + 2 H+ + But-2-enoyl-[acyl-carrier protein] <-> NADP + Butyryl-ACP in the cytosol. Enoyl-[Acyl-Carrier-Protein] Reductase (Nadph) (N-C4:0) (EC 1.3.1.10), encoded by cpn:CPn0406.
- D-3-Hydroxydodecanoyl-[acp] <-> (2E)-Dodecenoyl-[acp] + H2O in the cytosol. Fatty-Acid Synthase (EC 2.3.1.85, 2.3.1.86, 4.2.1.58), encoded by cpn:CPn0651.
- NAD + Dodecanoyl-ACP <-> NADH + 2 H+ + (2E)-Dodecenoyl-[acp] in the cytosol. Trans Dodec-2-Enoyl-[Acp] Reductase (EC 1.3.1.9, 2.3.1.86), encoded by cpn:CPn0406.
- NADPH + 2 H+ + (2E)-Dodecenoyl-[acp] <-> NADP + Dodecanoyl-ACP in the cytosol. Enoyl-[Acyl-Carrier-Protein] Reductase (Nadph) (N-C12:0) (EC 1.3.1.10, 1.3.1.39, 2.3.1.85), encoded by cpn:CPn0406.
- HMA <-> (2E)-Tetradecenoyl-[acp] + H2O in the cytosol. Fatty-Acid Synthase (EC 2.3.1.85, 2.3.1.86, 4.2.1.59), encoded by cpn:CPn0651.
- NAD + Myristoyl-ACP <-> NADH + 2 H+ + (2E)-Tetradecenoyl-[acp] in the cytosol. C-acyltransferase(decarboxylating, oxoacyl- and enoyl-reducing) (EC 1.3.1.9, 2.3.1.86), encoded by cpn:CPn0406.
- NADP + Myristoyl-ACP <-> NADPH + 2 H+ + (2E)-Tetradecenoyl-[acp] in the cytosol. C-acyltransferase(decarboxylating, oxoacyl- and enoyl-reducing and (EC 1.3.1.10, 2.3.1.85), encoded by cpn:CPn0406.
- 2 H+ + R-3-hydroxypalmitoyl-acyl-carrierprotein- <-> (2E)-Hexadecenoyl-[acp] + H2O in the cytosol. Fatty-Acid Synthase (EC 2.3.1.85, 2.3.1.86, 4.2.1.61), encoded by cpn:CPn0651.
- NADPH + H+ + (2E)-Hexadecenoyl-[acp] <-> NADP + hexadecanoyl-acp in the cytosol. Hexadecanoyl-[Acyl-Carrier Protein:Malonyl-Coa (EC 1.3.1.10, 2.3.1.85), encoded by cpn:CPn0406.
- NAD + hexadecanoyl-acp <-> NADH + H+ + (2E)-Hexadecenoyl-[acp] in the cytosol. 2enoyl-acp reductase (c16:0) (EC 1.3.1.9, 2.3.1.86), encoded by cpn:CPn0406.